Lysine biosynthesis in Staphylococcus aureus (strain 04-02981)
Subsystem of Path2Models BMID000000142466, a genome-scale metabolic model of Staphylococcus aureus (strain 04-02981). It holds 14 reactions and 15 genes.
The model assigns no subsystems; reactions are grouped by the KEGG pathway of their KEGG reaction, so a group may be only a fragment of its pathway. Arrows are two-way because the pipeline did not curate directions.

1. ATP:L-aspartate 4-phosphotransferase (MNXR861_i), EC 2.7.2.4
   ATP + L-aspartate(1-) <-> 4-phosphonato-L-aspartic acid(2-) + ADP  (intracellular)
   Genes: SA2981_1282 or SA2981_1347

2. L-Aspartate-4-semialdehyde:NADP+ oxidoreductase (phosphorylating) (MNXR832_i), EC 1.2.1.11
   H(+) + 4-phosphonato-L-aspartic acid(2-) + NADPH <-> L-aspartate 4-semialdehyde + NADP(+) + phosphate  (intracellular)
   Genes: SA2981_1348

3. L-Homoserine:NAD+ oxidoreductase (MNXR3044_i), EC 1.1.1.3
   H(+) + NADH(2-) + L-aspartate 4-semialdehyde <-> L-homoserine zwitterion + NAD(+)  (intracellular)
   Genes: SA2981_1283

4. L-homoserine:NADP+ oxidoreductase (MNXR3045_i), EC 1.1.1.3
   H(+) + L-aspartate 4-semialdehyde + NADPH <-> L-homoserine zwitterion + NADP(+)  (intracellular)
   Genes: SA2981_1283

5. 2,3,4,5-Tetrahydrodipicolinate:NADP+ oxidoreductase (MNXR1556_i), EC 1.3.1.26
   H(+) + NADPH + (S)-2,3-dihydrodipicolinate <-> (S)-2,3,4,5-tetrahydrodipicolinate(2-) + NADP(+)  (intracellular)
   Genes: SA2981_1350

6. LysW-gamma-L-alpha-aminoadipate 6-semialdehyde:NADP+ 6-oxidoreductase (phosphorylating) (MNXR19007_i), EC 1.2.1.-
   H(+) + LysW-gamma-L-alpha-aminoadipyl 6-phosphate + NADPH <-> 2 H(+) + LysW-gamma-L-alpha-aminoadipate 6-semialdehyde + NADP(+) + phosphate  (intracellular)
   Genes: SA2981_1012

7. 2,3,4,5-Tetrahydrodipicolinate:NAD+ oxidoreductase (MNXR15595_i), EC 1.3.1.26
   H(+) + NADH(2-) + (S)-2,3-dihydrodipicolinate <-> (S)-2,3,4,5-tetrahydrodipicolinate(2-) + NAD(+)  (intracellular)
   Genes: SA2981_1350

8. Acetyl-CoA:L-2,3,4,5-tetrahydrodipicolinate N2-acetyltransferase (MNXR7835_i), EC 2.3.1.89
   H2O + acetyl-CoA(4-) + (S)-2,3,4,5-tetrahydrodipicolinate(2-) <-> CoA + (S)-2-acetamido-6-oxopimelate(2-)  (intracellular)
   Genes: SA2981_1351

9. R04467 (MNXR36038_i), EC 2.6.1.-
   (S)-2-acetamido-6-oxopimelate(2-) + L-glutamate <-> N-acetyl-LL-2,6-diaminopimelate(1-) + 2-oxoglutarate  (intracellular)
   Genes: SA2981_1004

10. L-aspartate-4-semialdehyde hydro-lyase [adding pyruvate and cyclizing; (2S,4S)-4-hydroxy-2,3,4,5-tetrahydrodipicolinate-forming] (MNXR61396_i), EC 4.3.3.-, 4.3.3.7
   pyruvate + L-aspartate 4-semialdehyde <-> H(+) + H2O + (4S)-4-hydroxy-2,3,4,5-tetrahydro-(2S)-dipicolinate  (intracellular)
   Genes: SA2981_1349

11. UDP-N-acetylmuramoyl-L-alanyl-D-glutamyl-meso-2,6-diaminoheptanedioate:D-alanyl-D-alanine ligase(ADP-forming) (MNXR5251_i), EC 6.3.2.10, 6.3.2.15
   H(+) + UDP-N-acetylmuramoyl-L-alanyl-D-glutamyl-6-carboxy-L-lysyl-D-alanyl-D-alanine + ADP + phosphate <-> UDP-N-acetylmuramoyl-L-alanyl-D-gamma-glutamyl-meso-2,6-diaminoheptanedioate(4-) + ATP + D-alanyl-D-alanine  (intracellular)
   Genes: SA2981_2023

12. N-Succinyl-LL-2,6-diaminoheptanedioate amidohydrolase (MNXR4792_i), EC 3.5.1.18
   succinate(2-) + (2S,6S)-2,6-diaminopimelic acid dizwitterion <-> N-(3-carboxylatopropionyl)-LL-2,6-diaminopimelate(2-) + H2O  (intracellular)
   Genes: SA2981_1709 or SA2981_1968

13. meso-2,6-diaminoheptanedioate carboxy-lyase (L-lysine-forming) (MNXR1430_i), EC 4.1.1.20
   H(+) + meso-2,6-diaminopimelic acid dizwitterion <-> CO(2) + L-lysinium(1+)  (intracellular)
   Genes: SA2981_0124 or SA2981_1354

14. 2-Hydroxybutane-1,2,4-tricarboxylate hydro-lyase (MNXR3441_i), EC 4.2.1.114, 4.2.1.36, 4.2.1.79
   H2O + but-1-ene-1,2,4-tricarboxylate <-> (2R)-homocitrate  (intracellular)
   Genes: SA2981_1304